Citric acid cycle in Bacteroides ureolyticus DSM 20703
Subsystem of AGORA2 Bacteroides ureolyticus DSM 20703, a genome-scale metabolic model of Bacteroides ureolyticus DSM 20703, version 2.01. It holds 15 reactions and 20 genes.

1. aconitase (half-reaction A, Citrate hydro-lyase) (ACONTa), EC 4.2.1.3
   Citrate ⇌ cis-Aconitate + Water  (cytosol)
   Genes: g.29563.CDS.1395

2. aconitase (half-reaction B, Isocitrate hydro-lyase) (ACONTb), EC 4.2.1.3
   cis-Aconitate + Water ⇌ Isocitrate  (cytosol)
   Genes: g.29563.CDS.1395

3. Isocitrate Dehydrogenase (NADP) (ICDHy), EC 1.1.1.42
   Isocitrate + Nicotinamide adenine dinucleotide phosphate → 2-Oxoglutarate + Carbon dioxide + Nicotinamide adenine dinucleotide phosphate - reduced  (cytosol)
   Genes: 1121102.3.963_10.peg or 1121102.3.963_10.peg

4. 2-oxoglutarate synthase (rev) (OOR2r), EC 1.2.7.3
   Carbon dioxide + Reduced ferredoxin + Succinyl-CoA ⇌ 2-Oxoglutarate + Coenzyme A + Oxidized ferredoxin + proton  (cytosol)
   Genes: 1121102.3.967_16.peg or 1121102.3.968_14.peg or 1121102.3.969_15.peg or 1121102.3.970_17.peg

5. Oxaloacetate synthase, reversible (OAASr), EC 2.3.3.1, 2.3.3.3, 4.1.3.7
   Citrate + Coenzyme A + proton ⇌ Acetyl-CoA + Water + Oxaloacetate  (cytosol)
   Genes: 1121102.3.1756.peg

6. Malate Dehydrogenase (MDH), EC 1.1.1.299, 1.1.1.37
   L-malate + Nicotinamide adenine dinucleotide ⇌ proton + Nicotinamide adenine dinucleotide - reduced + Oxaloacetate  (cytosol)
   Genes: 1121102.3.964_38.peg

7. ITP oxaloacetate carboxy lyase adding ITP phosphoenolpyruvate forming, irreversible (OAACLi)
   ITP(3-) + Oxaloacetate → Carbon dioxide + IDP(3-) + Phosphoenolpyruvate  (cytosol)
   Genes: g.29563.CDS.582

8. phosphoenolpyruvate carboxykinase (PPCKr), EC 4.1.1.49
   ATP + Oxaloacetate ⇌ ADP + Carbon dioxide + Phosphoenolpyruvate  (cytosol)
   Genes: 1121102.3.peg.1585

9. pyruvate carboxylase (PC), EC 6.4.1.1
   ATP + Bicarbonate + Pyruvate → ADP + proton + Oxaloacetate + hydrogenphosphate  (cytosol)
   Genes: g.29563.CDS.1641

10. succinate dehyrdogenase (SUCD4), EC 1.3.99.1
   Flavin adenine dinucleotide reduced + Ubiquinone-8 ⇌ Flavin adenine dinucleotide oxidized + Ubiquinol-8  (cytosol)
   Genes: g.29563.CDS.562 and g.29563.CDS.863

11. fumarate reductase (FRD7), EC 1.3.99.1
   Fumarate + Ubiquinol-8 → Ubiquinone-8 + Succinate  (cytosol)

12. succinate dehydrogenase (SUCD1i)
   Flavin adenine dinucleotide oxidized + Succinate → Flavin adenine dinucleotide reduced + Fumarate  (cytosol)
   Genes: g.29563.CDS.562 and unknown gene and g.29563.CDS.863

13. Fumarase (FUM), EC 4.2.1.2
   Fumarate + Water ⇌ L-malate  (cytosol)
   Genes: 1121102.3.1430.peg or 1121102.3.1431.peg

14. succinate dehydrogenase (irreversible) (menaquinone8) (SUCDimq)
   Menaquinone 8 + Succinate → Fumarate + Menaquinol 8  (cytosol)
   Genes: 1121102.3.peg.107 and 1121102.3.peg.108 and 1121102.3.peg.109

15. succinyl-CoA synthetase (ADP-forming) (SUCOAS), EC 6.2.1.5
   ATP + Coenzyme A + Succinate ⇌ ADP + hydrogenphosphate + Succinyl-CoA  (cytosol)
   Genes: 1121102.3.965_21.peg or 1121102.3.966_20.peg